One subsystem of Listeria_monocytogenes_FSL_R2_561 (opencobra/cobratoolbox), a genome-scale metabolic model of Listeria monocytogenes: 9 reactions and 7 genes.

1. myo-inositol 1-phosphatase, EC 3.1.3.25
   Water + 1D-myo-inositol 1-phosphate(2-) => hydrogenphosphate + myo-inositol  (cytosol)
   Genes: 393126.8.peg.1095 or 393126.8.peg.1096

2. inositol 2 dehydrogenase, EC 1.1.1.18
   Nicotinamide adenine dinucleotide + myo-inositol => proton + 2-Inosose + Nicotinamide adenine dinucleotide - reduced  (cytosol)
   Genes: 393126.8.peg.2247

3. 2-Inosose dehydratase, EC 4.2.1.44
   2-Inosose => Water + D-2,3-Diketo 4-deoxy-epi-inositol  (cytosol)
   Genes: 393126.8.peg.2250

4. D-2,3-Diketo 4-deoxy-epi-inositol dehydratase, EC 3.7.1
   Water + D-2,3-Diketo 4-deoxy-epi-inositol => proton + 2-deoxy-5-keto-D-gluconic acid  (cytosol)
   Genes: 393126.8.peg.395

5. 5-deoxy-glucuronate isomerase (EC 5.3.1.-)
   5-Deoxy glucuronic acid <=> 2-deoxy-5-keto-D-gluconic acid  (cytosol)
   Genes: 393126.8.peg.393

6. 2-Deoxy-5-Keto-D-gluconate kinase, EC 2.7.1.92
   2-deoxy-5-keto-D-gluconic acid + ATP => proton + ADP + 6-phosphonato-5-dehydro-2-deoxy-D-gluconate(3-)  (cytosol)
   Genes: 393126.8.peg.393 and 393126.8.peg.394

7. D-2,3-Dikety 4-deoxy-epi-inisitol dehydratase
   Water + D-2,3-Diketo 4-deoxy-epi-inositol => proton + 5-Deoxy glucuronic acid  (cytosol)
   Genes: 393126.8.peg.395

8. myo-inositol 3-phosphatase, EC 3.1.3.25
   Water + 1D-myo-inositol 3-phosphate(2-) => hydrogenphosphate + myo-inositol  (cytosol)
   Genes: 393126.8.peg.1095 or 393126.8.peg.1096

9. myo-inositol 4-phosphatase, EC 3.1.3.25
   Water + 1D-myo-inositol 4-phosphate(2-) => hydrogenphosphate + myo-inositol  (cytosol)
   Genes: 393126.8.peg.1095 or 393126.8.peg.1096

Genes: 393126.8.peg.2250, 393126.8.peg.393, 393126.8.peg.394, 393126.8.peg.395, 393126.8.peg.2247, 393126.8.peg.1095, 393126.8.peg.1096

Subsystem: Inositol phosphate metabolism